Ubiquinone and other terpenoid-quinone biosynthesis in Escherichia coli TA007
Subsystem of AGORA2 Escherichia coli TA007, a genome-scale metabolic model of Escherichia coli TA007, version 2.01. It holds 28 reactions and 18 genes.

- 2-Octaprenyl-3-methyl-6-methoxy-1,4-benzoquinone + Nicotinamide adenine dinucleotide phosphate - reduced + O2 -> Water + Nicotinamide adenine dinucleotide phosphate + 2-Octaprenyl-3-methyl-5-hydroxy-6-methoxy-1,4-benzoquinone in the cytosol. oxidoreductase (EC 1.14.13.-), encoded by 656429.3.2026_16.peg. MetaNetX MNXR60025.
- S-Adenosyl-L-methionine + 2-Octaprenyl-3-methyl-5-hydroxy-6-methoxy-1,4-benzoquinone <-> S-Adenosyl-L-homocysteine + Ubiquinone-8 in the cytosol. 3-demethylubiquinone-9 3-o-methyltransferase (EC 2.1.1.64), encoded by 656429.3.1037_11.peg or 656429.3.1037_11.peg. MetaNetX MNXR85363.
- S-Adenosyl-L-homocysteine + Menaquinol 7 + Nicotinamide adenine dinucleotide phosphate -> 2-Demethylmenaquinone 7 + S-Adenosyl-L-methionine + Nicotinamide adenine dinucleotide phosphate - reduced in the cytosol. S-adenosylmethione,2-demthylmenaquinone methyltransferase (menaquinone 7), no gene assigned. MetaNetX MNXR93929.
- 2-Demethylmenaquinone 7 + Carbon dioxide + Nicotinamide adenine dinucleotide - reduced + Diphosphate -> 1,4-Dihydroxy-2-naphthoate + all-trans-Heptaprenyl diphosphate + Nicotinamide adenine dinucleotide in the cytosol. 1,4-dihydroxy-2-naphthoate polyprenyltransferase (EC 2.5.1.74), no gene assigned. MetaNetX MNXR79883.
- 1,4-Dihydroxy-2-naphthoate + all-trans-Octaprenyl diphosphate -> 2-Demethylmenaquinone 8 + Carbon dioxide + proton + Diphosphate in the cytosol. 1,4-dihydroxy-2-naphthoate octaprenyltransferase, encoded by 656429.3.4471.peg.
- 2-Demethylmenaquinone 8 + S-Adenosyl-L-methionine <-> S-Adenosyl-L-homocysteine + proton + Menaquinone 8 in the cytosol. S-adenosylmethione:2-demthylmenaquinone methyltransferase (menaquinone 8), encoded by 656429.3.4795.peg. MetaNetX MNXR68360.
- 1,4-Dihydroxy-2-naphthoate + proton + all-trans-Octaprenyl diphosphate -> 2-Demethylmenaquinol 8 + Carbon dioxide + Diphosphate in the cytosol. 1,4-dihydroxy-2-naphthoate octaprenyltransferase (EC 2.5.1.74), no gene assigned. MetaNetX MNXR55224.
- 2-Demethylmenaquinol 8 + S-Adenosyl-L-methionine -> S-Adenosyl-L-homocysteine + proton + Menaquinol 8 in the cytosol. S-adenosylmethione:2-demthylmenaquinole methyltransferase (menaquinone 8) (EC 2.1.1.163), no gene assigned. MetaNetX MNXR710.
- 2-Octaprenyl-3-methyl-5-hydroxy-6-methoxy-1,4-benzoquinol + S-Adenosyl-L-methionine -> S-Adenosyl-L-homocysteine + proton + Ubiquinol-8 in the cytosol. 3-Dimethylubiquinonol 3-methyltransferase (EC 2.1.1.64), no gene assigned. MetaNetX MNXR1632.
- 2-Octaprenyl-6-hydroxyphenol + S-Adenosyl-L-methionine -> 2-Octaprenyl-6-methoxyphenol + S-Adenosyl-L-homocysteine + proton in the cytosol. 2-octaprenyl-6-hydroxyphenol methylase (EC 2.1.1.222, 2.1.1.64), encoded by 656429.3.1037_11.peg or 656429.3.1037_11.peg. MetaNetX MNXR3953.
- 2-Octaprenyl-6-methoxyphenol + O2 -> 2-Octaprenyl-6-methoxy-1,4-benzoquinone + Water in the cytosol. 2-octaprenyl-6-methoxyphenol hydroxylase (EC 1.14.13.-), encoded by 656429.3.2405.peg. MetaNetX MNXR80794.
- 2-Octaprenyl-6-methoxyphenol + 2 ATP + 3 Water + Nicotinamide adenine dinucleotide -> 2-Octaprenyl-6-methoxy-1,4-benzoquinol + 2 ADP + 3 proton + Nicotinamide adenine dinucleotide - reduced + 2 hydrogenphosphate in the cytosol. 2-octaprenyl-6-methoxyphenol hydroxylase (anaerobic) (EC 1.14.13.-), no gene assigned.
- 2-Octaprenyl-6-methoxy-1,4-benzoquinol + S-Adenosyl-L-methionine -> 2-Octaprenyl-3-methyl-6-methoxy- 1,4-benzoquinol + S-Adenosyl-L-homocysteine + proton in the cytosol. 2-Octaprenyl-6-methoxy-benzoquinol methylase (EC 2.1.1.201), no gene assigned. MetaNetX MNXR69584.
- 2-Octaprenyl-3-methyl-6-methoxy- 1,4-benzoquinol + 2 ATP + 3 Water + Nicotinamide adenine dinucleotide -> 2-Octaprenyl-3-methyl-5-hydroxy-6-methoxy-1,4-benzoquinol + 2 ADP + 3 proton + Nicotinamide adenine dinucleotide - reduced + 2 hydrogenphosphate in the cytosol. 2-Octaprenyl-3-methyl-6-methoxy-1,4-benzoquinol hydroxylase (anaerobic) (EC 1.14.13.-), no gene assigned. MetaNetX MNXR69587.
- chorismate -> 4-hydroxybenzoate + Pyruvate in the cytosol. Chorismate pyruvate lyase (EC 4.1.3.40), encoded by 656429.3.4353_1.peg. MetaNetX MNXR1161.
- 4-hydroxybenzoate + all-trans-Octaprenyl diphosphate -> 3-Octaprenyl-4-hydroxybenzoate + Diphosphate in the cytosol. Hydroxybenzoate octaprenyltransferase (EC 2.5.1.39), encoded by 656429.3.4352_4.peg. MetaNetX MNXR55621.
- 3-Octaprenyl-4-hydroxybenzoate + proton -> 2-Octaprenylphenol + Carbon dioxide in the cytosol. Octaprenyl-hydroxybenzoate decarboxylase (EC 4.1.1.-), encoded by 656429.3.4787_6.peg. MetaNetX MNXR3978.
- 2-Octaprenylphenol + proton + Nicotinamide adenine dinucleotide phosphate - reduced + O2 -> 2-Octaprenyl-6-hydroxyphenol + Water + Nicotinamide adenine dinucleotide phosphate in the cytosol. R04987 (EC 1.14.13.-), encoded by 656429.3.2406.peg. MetaNetX MNXR15867.
- 2-Octaprenylphenol + 2 ATP + 3 Water + Nicotinamide adenine dinucleotide -> 2-Octaprenyl-6-hydroxyphenol + 2 ADP + 3 proton + Nicotinamide adenine dinucleotide - reduced + 2 hydrogenphosphate in the cytosol. 2-Octaprenylphenol hydroxylase (anaerobic), no gene assigned. MetaNetX MNXR3981.
- 2-Oxoglutarate + proton + Isochorismate <-> 2-Succinyl-6-hydroxy-2,4-cyclohexadiene-1-carboxylate + Carbon dioxide + Pyruvate in the cytosol. 2 succinyl 6 hydroxy 2 4 cyclohexadiene 1 carboxylate synthase (EC 4.2.99.20, 2.2.1.9), no gene assigned. MetaNetX MNXR27537.
- 2-Succinyl-6-hydroxy-2,4-cyclohexadiene-1-carboxylate -> Water + o-Succinylbenzoate in the cytosol. O-succinylbenzoate-CoA synthase (EC 4.2.1.-), encoded by 656429.3.1002.peg. MetaNetX MNXR4945.
- ATP + Coenzyme A + o-Succinylbenzoate -> AMP + Diphosphate + O-Succinylbenzoyl-CoA in the cytosol. o-succinylbenzoate-CoA ligase (EC 6.2.1.26), encoded by 656429.3.1003.peg. MetaNetX MNXR4944.
- proton + O-Succinylbenzoyl-CoA -> 1,4-Dihydroxy-2-naphthoyl-CoA + Water in the cytosol. 1,4-dihydroxy-2-naphthoyl-CoA synthase, encoded by ERHG_RS19040.
- 1,4-Dihydroxy-2-naphthoyl-CoA + Water -> Coenzyme A + 1,4-Dihydroxy-2-naphthoate + proton in the cytosol. 1,4-dihydroxy-2-naphthoyl-CoA hydrolase, encoded by 656429.3.117.peg.
- O-Succinylbenzoyl-CoA -> Coenzyme A + 1,4-Dihydroxy-2-naphthoate in the cytosol. naphthoate synthase (EC 4.1.3.36), encoded by 656429.3.1001.peg. MetaNetX MNXR3857.
- chorismate <-> Isochorismate in the cytosol. isochorismate synthase (EC 5.4.99.6), encoded by 656429.3.998.peg or 656429.3.1949.peg. MetaNetX MNXR3070.
- 2-Oxoglutarate + proton + Isochorismate -> 2-Succinyl-5-enolpyruvyl-6-hydroxy-3-cyclohexene-1-carboxylate + Carbon dioxide in the cytosol. 2-succinyl-5-enolpyruvyl-6-hydroxy-3-cyclohexene-1-carboxylic-acid synthase (EC 2.2.1.9), encoded by 656429.3.999.peg. MetaNetX MNXR57284.
- 2-Succinyl-5-enolpyruvyl-6-hydroxy-3-cyclohexene-1-carboxylate -> 2-Succinyl-6-hydroxy-2,4-cyclohexadiene-1-carboxylate + Pyruvate in the cytosol. 2-succinyl-6-hydroxy-2,4-cyclohexadiene-1-carboxylate synthase (EC 4.2.99.20), encoded by 656429.3.1000.peg. MetaNetX MNXR57288.